Pathway: Microbial metabolism in diverse environments - Achromobacter aegrifaciens (part 3 of 3)
KEGG pathway aaeg01120
Organism: Achromobacter aegrifaciens (Prokaryotes > Bacteria > Betaproteobacteria > Achromobacter)
The steps and any description are KEGG's general ones. This genome's genes are matched to them by orthology.

Further reactions
- Butanoyl-CoA <=> Crotonoyl-CoA. Butanoyl-CoA + NAD+ <=> Crotonoyl-CoA + NADH + H+ (R01171, EC 1.3.1.44). Catalysed by enoyl-[acyl-carrier protein] reductase / trans-2-enoyl-CoA reductase (NAD+): RA224_16170.
- Butanoyl-CoA <=> Crotonoyl-CoA. Butanoyl-CoA + FAD <=> FADH2 + Crotonoyl-CoA (R01175, EC 1.3.8.1). Catalysed by butyryl-CoA dehydrogenase: RA224_15800.
- Benzoyl phosphate <=> Benzoate. Benzoyl phosphate + H2O <=> Benzoate + Orthophosphate (R01421, EC 3.6.1.7). Catalysed by acylphosphatase: RA224_00110.
- 4-Pyridoxate <=> 2-Methyl-3-hydroxy-5-formylpyridine-4-carboxylate. 4-Pyridoxate + Acceptor <=> 2-Methyl-3-hydroxy-5-formylpyridine-4-carboxylate + Reduced acceptor (R02993, EC 1.1.99.42). Catalysed by 4-pyridoxate dehydrogenase: RA224_08445.
- Pyridoxamine <=> Pyridoxal. Pyridoxamine + H2O + Oxygen <=> Pyridoxal + Ammonia + Hydrogen peroxide (R01710, EC 1.4.3.5). Catalysed by pyridoxamine 5'-phosphate oxidase: pdxH (RA224_27710).
- Pyridoxine <=> Pyridoxal. Pyridoxine + Oxygen <=> Pyridoxal + Hydrogen peroxide (R01711, EC 1.4.3.5). Catalysed by pyridoxamine 5'-phosphate oxidase: pdxH.
- L-Homoserine <=> O-Phospho-L-homoserine. ATP + L-Homoserine <=> ADP + O-Phospho-L-homoserine (R01771, EC 2.7.1.39). Catalysed by homoserine kinase type II: RA224_22050.
- O-Phospho-L-homoserine <=> L-Threonine. O-Phospho-L-homoserine + H2O <=> L-Threonine + Orthophosphate (R01466, EC 4.2.3.1). Catalysed by threonine synthase: thrC (RA224_23325), RA224_25020.
- L-Threonine <=> Glycine. L-Threonine <=> Glycine + Acetaldehyde (R00751, EC 4.1.2.48). Catalysed by threonine aldolase: RA224_00100, ltaE (RA224_24915).
- L-Homoserine <=> L-Aspartate 4-semialdehyde. L-Homoserine + NAD+ <=> L-Aspartate 4-semialdehyde + NADH + H+ (R01773, EC 1.1.1.3). Catalysed by homoserine dehydrogenase: RA224_23330.
- L-Homoserine <=> L-Aspartate 4-semialdehyde. L-Homoserine + NADP+ <=> L-Aspartate 4-semialdehyde + NADPH + H+ (R01775, EC 1.1.1.3). Catalysed by homoserine dehydrogenase: RA224_23330.
- L-Homoserine <=> O-Succinyl-L-homoserine. Succinyl-CoA + L-Homoserine <=> CoA + O-Succinyl-L-homoserine (R01777, EC 2.3.1.46). Catalysed by homoserine O-acetyltransferase/O-succinyltransferase: RA224_02340, RA224_25465.
- Pectate <=> 4-(4-Deoxy-alpha-D-gluc-4-enuronosyl)-D-galacturonate. Pectate <=> 4-(4-Deoxy-alpha-D-gluc-4-enuronosyl)-D-galacturonate + Pectate (R02361, EC 4.2.2.2). Catalysed by pectate lyase: RA224_01120.
- (S)-Lactate <=> Pyruvate. (S)-Lactate + NAD+ <=> Pyruvate + NADH + H+ (R00703, EC 1.1.1.27). Catalysed by L-lactate dehydrogenase: RA224_30670.
- D-Mannonate <=> D-Fructuronate. D-Mannonate + NAD+ <=> D-Fructuronate + NADH + H+ (R02454, EC 1.1.1.57). Catalysed by fructuronate reductase: RA224_04995.
- epsilon-Caprolactone <=> 6-Hydroxyhexanoic acid. epsilon-Caprolactone + H2O <=> 6-Hydroxyhexanoic acid (R03751, EC 3.1.1.17). Catalysed by gluconolactonase: RA224_08510, RA224_21325.
- N-Succinyl-LL-2,6-diaminoheptanedioate <=> LL-2,6-Diaminoheptanedioate. N-Succinyl-LL-2,6-diaminoheptanedioate + H2O <=> Succinate + LL-2,6-Diaminoheptanedioate (R02734, EC 3.5.1.18). Catalysed by succinyl-diaminopimelate desuccinylase: dapE (RA224_12775), RA224_24635.
- LL-2,6-Diaminoheptanedioate <=> meso-2,6-Diaminoheptanedioate (R02735, EC 5.1.1.7). Catalysed by diaminopimelate epimerase: dapF (RA224_31055).
- meso-2,6-Diaminoheptanedioate <=> L-Lysine. meso-2,6-Diaminoheptanedioate <=> L-Lysine + CO2 (R00451, EC 4.1.1.20). Catalysed by diaminopimelate decarboxylase: lysA (RA224_12345), lysA (RA224_31535).
- Vanillate <=> 3,4-Dihydroxybenzoate. Vanillate + Oxygen + NADH + H+ <=> 3,4-Dihydroxybenzoate + NAD+ + H2O + Formaldehyde (R05274, EC 1.14.13.82). Catalysed by vanillate monooxygenase ferredoxin subunit: RA224_08780, RA224_28245.
- L-Fuculose 1-phosphate <=> (S)-Lactaldehyde + Glycerone phosphate. L-Fuculose 1-phosphate <=> Glycerone phosphate + (S)-Lactaldehyde (R02262, EC 4.1.2.17). Catalysed by L-fuculose-phosphate aldolase: RA224_00765, RA224_08815, RA224_20320.
- 2-Carboxy-2,5-dihydro-5-oxofuran-2-acetate <=> 2-Oxo-2,3-dihydrofuran-5-acetate. 2-Carboxy-2,5-dihydro-5-oxofuran-2-acetate <=> 2-Oxo-2,3-dihydrofuran-5-acetate + CO2 (R03470, EC 4.1.1.44). Catalysed by 4-carboxymuconolactone decarboxylase: RA224_22980, RA224_29850.
- D-Allose 6-phosphate <=> D-Allulose 6-phosphate (R09030, EC 5.3.1.6). Catalysed by ribose 5-phosphate isomerase B: rpiB.
- 3-Hydroxy-3-(4-methylpent-3-en-1-yl)glutaryl-CoA <=> 7-Methyl-3-oxo-6-octenoyl-CoA. 3-Hydroxy-3-(4-methylpent-3-en-1-yl)glutaryl-CoA <=> 7-Methyl-3-oxo-6-octenoyl-CoA + Acetate (R08090, EC 4.1.3.4). Catalysed by hydroxymethylglutaryl-CoA lyase: RA224_10005, RA224_18170, RA224_26565, RA224_29760, RA224_30445.
- 7-Methyl-3-oxo-6-octenoyl-CoA <=> 5-Methylhex-4-enoyl-CoA + Acetyl-CoA. 7-Methyl-3-oxo-6-octenoyl-CoA + CoA <=> 5-Methylhex-4-enoyl-CoA + Acetyl-CoA (R08091, EC 2.3.1.16). Catalysed by acetyl-CoA acyltransferase: RA224_15020, RA224_10575, RA224_13395, RA224_14765.
- (2E)-5-Methylhexa-2,4-dienoyl-CoA <=> 3-Hydroxy-5-methylhex-4-enoyl-CoA. (2E)-5-Methylhexa-2,4-dienoyl-CoA + H2O <=> 3-Hydroxy-5-methylhex-4-enoyl-CoA (R08093, EC 4.2.1.17). Catalysed by enoyl-CoA hydratase: RA224_01830; 3-hydroxyacyl-CoA dehydrogenase / enoyl-CoA hydratase / 3-hydroxybutyryl-CoA epimerase: RA224_10590.
- 3-Hydroxy-5-methylhex-4-enoyl-CoA <=> 5-Methyl-3-oxo-4-hexenoyl-CoA. 3-Hydroxy-5-methylhex-4-enoyl-CoA + NAD+ <=> 5-Methyl-3-oxo-4-hexenoyl-CoA + NADH + H+ (R08094, EC 1.1.1.35). Catalysed by 3-hydroxyacyl-CoA dehydrogenase / enoyl-CoA hydratase / 3-hydroxybutyryl-CoA epimerase: RA224_10590.
- 5-Methyl-3-oxo-4-hexenoyl-CoA <=> 3-Methylcrotonyl-CoA. 5-Methyl-3-oxo-4-hexenoyl-CoA + CoA <=> 3-Methylcrotonyl-CoA + Acetyl-CoA (R08095, EC 2.3.1.16). Catalysed by acetyl-CoA acyltransferase: RA224_15020, RA224_10575, RA224_13395, RA224_14765.
- (S)-4-Hydroxymandelate <=> 4-Hydroxyphenylglyoxylate. (S)-4-Hydroxymandelate + Acceptor <=> 4-Hydroxyphenylglyoxylate + Reduced acceptor (R04160, EC 1.1.99.31). Catalysed by (S)-mandelate dehydrogenase: RA224_14795.
- Chloranil <=> Tetrachlorohydroquinone. Tetrachlorohydroquinone + NAD+ <=> Chloranil + NADH + H+ (R11585, EC 1.1.1.404). Catalysed by tetrachlorobenzoquinone reductase: RA224_28125.
- 2-Chloromaleylacetate <=> 2-Maleylacetate. 2-Chloromaleylacetate + NADH <=> 2-Maleylacetate + NAD+ + Cl- (R05355, EC 1.3.1.32). Catalysed by maleylacetate reductase: RA224_12600.
- 2-Aminoethylphosphonate <=> Phosphonoacetaldehyde. 2-Aminoethylphosphonate + Pyruvate <=> Phosphonoacetaldehyde + L-Alanine (R04152, EC 2.6.1.37). Catalysed by 2-aminoethylphosphonate-pyruvate transaminase: RA224_27955.
- O-Phospho-L-serine <=> 3-Phosphonooxypyruvate. O-Phospho-L-serine + 2-Oxoglutarate <=> 3-Phosphonooxypyruvate + L-Glutamate (R04173, EC 2.6.1.52). Catalysed by phosphoserine aminotransferase: serC (RA224_03820), serC (RA224_24250).
- 2,3,4,5-Tetrahydrodipicolinate <=> (2S,4S)-4-Hydroxy-2,3,4,5-tetrahydrodipicolinate. 2,3,4,5-Tetrahydrodipicolinate + NAD+ + H2O <=> (2S,4S)-4-Hydroxy-2,3,4,5-tetrahydrodipicolinate + NADH + H+ (R04198, EC 1.17.1.8). Catalysed by 4-hydroxy-tetrahydrodipicolinate reductase: dapB (RA224_27020).
- 2,3,4,5-Tetrahydrodipicolinate <=> (2S,4S)-4-Hydroxy-2,3,4,5-tetrahydrodipicolinate. 2,3,4,5-Tetrahydrodipicolinate + NADP+ + H2O <=> (2S,4S)-4-Hydroxy-2,3,4,5-tetrahydrodipicolinate + NADPH + H+ (R04199, EC 1.17.1.8). Catalysed by 4-hydroxy-tetrahydrodipicolinate reductase: dapB.
- 3-Chloro-cis,cis-muconate <=> Protoanemonin. 3-Chloro-cis,cis-muconate <=> Protoanemonin + Hydrochloric acid + CO2 (R05390, EC 5.5.1.1). Catalysed by muconate cycloisomerase: RA224_23835.
- Protoanemonin <=> cis-Acetylacrylate. Protoanemonin + H2O <=> cis-Acetylacrylate (R05510, EC 3.1.1.45). Catalysed by carboxymethylenebutenolidase: RA224_02645, RA224_06770, RA224_23785.
- 2-Pyrone-4,6-dicarboxylate <=> (1E)-4-Oxobut-1-ene-1,2,4-tricarboxylate. 2-Pyrone-4,6-dicarboxylate + H2O <=> (1E)-4-Oxobut-1-ene-1,2,4-tricarboxylate (R04277, EC 3.1.1.57). Catalysed by 2-pyrone-4,6-dicarboxylate lactonase: RA224_22990.
- 2-Bromomaleylacetate <=> 2-Maleylacetate. 2-Bromomaleylacetate + NADH + H+ <=> 2-Maleylacetate + NAD+ + Bromide (R07781, EC 1.3.1.32). Catalysed by maleylacetate reductase: RA224_12600.
- 2,3,4,5-Tetrahydrodipicolinate <=> N-Succinyl-2-L-amino-6-oxoheptanedioate. Succinyl-CoA + 2,3,4,5-Tetrahydrodipicolinate + H2O <=> CoA + N-Succinyl-2-L-amino-6-oxoheptanedioate (R04365, EC 2.3.1.117). Catalysed by 2,3,4,5-tetrahydropyridine-2,6-dicarboxylate N-succinyltransferase: dapD (RA224_01915), dapD (RA224_12780).
- N-Succinyl-LL-2,6-diaminoheptanedioate <=> N-Succinyl-2-L-amino-6-oxoheptanedioate. N-Succinyl-LL-2,6-diaminoheptanedioate + 2-Oxoglutarate <=> N-Succinyl-2-L-amino-6-oxoheptanedioate + L-Glutamate (R04475, EC 2.6.1.17). Catalysed by acetylornithine/N-succinyldiaminopimelate aminotransferase: RA224_00305, RA224_22965; N-succinyldiaminopimelate aminotransferase: dapC (RA224_12785).
- cis-4-Carboxymethylenebut-2-en-4-olide <=> 2-Maleylacetate. cis-4-Carboxymethylenebut-2-en-4-olide + H2O <=> 2-Maleylacetate (R03893, EC 3.1.1.45). Catalysed by carboxymethylenebutenolidase: RA224_02645, RA224_06770, RA224_23785.
- Chloroacetaldehyde <=> Chloroacetic acid. Chloroacetaldehyde + NAD+ + H2O <=> Chloroacetic acid + NADH + H+ (R05286, EC 1.2.1.3). Catalysed by aldehyde dehydrogenase (NAD+): RA224_19860, RA224_30370.
- Chloroacetic acid <=> Glycolate. Chloroacetic acid + H2O <=> Glycolate + Hydrochloric acid (R05287, EC 3.8.1.3). Catalysed by haloacetate dehalogenase: RA224_31000.
- 4-Methylmuconolactone <=> 3-Methyl-cis,cis-hexadienedioate (R05300, EC 5.5.1.1). Catalysed by muconate cycloisomerase: RA224_23835.
- trans-3-Chloro-2-propene-1-ol <=> trans-3-Chloroallyl aldehyde. trans-3-Chloro-2-propene-1-ol + NAD+ <=> trans-3-Chloroallyl aldehyde + NADH + H+ (R05233, EC 1.1.1.1). Catalysed by alcohol dehydrogenase: RA224_07870; S-(hydroxymethyl)glutathione dehydrogenase / alcohol dehydrogenase: RA224_01345; alcohol dehydrogenase, propanol-preferring: adhP, RA224_08540, RA224_11650, RA224_16650.
- trans-3-Chloroallyl aldehyde <=> trans-3-Chloroacrylic acid. trans-3-Chloroallyl aldehyde + H2O <=> trans-3-Chloroacrylic acid + 2 H+ (R05237, EC 1.2.1.3). Catalysed by aldehyde dehydrogenase (NAD+): RA224_19860, RA224_30370.
- cis-3-Chloro-2-propene-1-ol <=> cis-3-Chloroallyl aldehyde. cis-3-Chloro-2-propene-1-ol + NAD+ <=> cis-3-Chloroallyl aldehyde + NADH + H+ (R05234, EC 1.1.1.1). Catalysed by alcohol dehydrogenase: RA224_07870; S-(hydroxymethyl)glutathione dehydrogenase / alcohol dehydrogenase: RA224_01345; alcohol dehydrogenase, propanol-preferring: adhP, RA224_08540, RA224_11650, RA224_16650.
- cis-3-Chloroallyl aldehyde <=> cis-3-Chloroacrylic acid. cis-3-Chloroallyl aldehyde + H2O <=> cis-3-Chloroacrylic acid + 2 H+ (R05238, EC 1.2.1.3). Catalysed by aldehyde dehydrogenase (NAD+): RA224_19860, RA224_30370.
- 2-Aminophenol <=> 2-Aminomuconate semialdehyde. 2-Aminophenol + Oxygen <=> 2-Aminomuconate semialdehyde (R05405, EC 1.13.11.74). Catalysed by 2-aminophenol/2-amino-5-chlorophenol 1,6-dioxygenase subunit alpha: RA224_19705; 2-aminophenol/2-amino-5-chlorophenol 1,6-dioxygenase subunit beta: cnbCb (RA224_19710).
- 2,4-Dichlorophenoxyacetate <=> 2,4-Dichlorophenol. 2,4-Dichlorophenoxyacetate + 2-Oxoglutarate + Oxygen <=> 2,4-Dichlorophenol + Glyoxylate + Succinate + CO2 (R05419, EC 1.14.11.-). Catalysed by 2,4-dichlorophenoxyacetate dioxygenase: RA224_10400.
- Fluorene <=> Fluoren-9-ol. Fluorene + Oxygen + NADH + H+ <=> Fluoren-9-ol + NAD+ + H2O (R05422, EC 1.14.12.12, 1.14.12.-). Catalysed by naphthalene 1,2-dioxygenase ferredoxin component: RA224_13530, RA224_27675.
- Fluorene <=> (+)-(3S,4R)-cis-3,4-Dihydroxy-3,4-dihydrofluorene. Fluorene + Oxygen + NADH + H+ <=> (+)-(3S,4R)-cis-3,4-Dihydroxy-3,4-dihydrofluorene + NAD+ (R05423, EC 1.14.12.12). Catalysed by naphthalene 1,2-dioxygenase ferredoxin component: RA224_13530, RA224_27675.
- Ethylbenzene <=> Styrene. Ethylbenzene <=> Styrene + 2 H+ (R05424, EC 1.14.12.12). Catalysed by naphthalene 1,2-dioxygenase ferredoxin component: RA224_13530, RA224_27675.
- Phenylacetaldehyde <=> Phenylacetic acid. Phenylacetaldehyde + NAD+ + H2O <=> Phenylacetic acid + NADH + H+ (R02536, EC 1.2.1.39). Catalysed by phenylacetaldehyde dehydrogenase: RA224_12065, RA224_22520.
- Ethylbenzene <=> (S)-1-Phenylethanol. Ethylbenzene + Oxygen + NADH + H+ <=> (S)-1-Phenylethanol + NAD+ + H2O (R05425, EC 1.14.12.12). Catalysed by naphthalene 1,2-dioxygenase ferredoxin component: RA224_13530, RA224_27675.
- Acetophenone <=> 2-Hydroxyacetophenone. 2 Acetophenone + Oxygen <=> 2 2-Hydroxyacetophenone (R05427, EC 1.14.12.12). Catalysed by naphthalene 1,2-dioxygenase ferredoxin component: RA224_13530, RA224_27675.
- Benzoylacetyl-CoA <=> Benzoyl-CoA. Benzoylacetyl-CoA + CoA <=> Benzoyl-CoA + Acetyl-CoA (R05506, EC 2.3.1.16). Catalysed by acetyl-CoA acyltransferase: RA224_15020, RA224_10575, RA224_13395, RA224_14765.
- (S)-1-Phenylethanol <=> Acetophenone. (S)-1-Phenylethanol + Oxygen + NADH + H+ <=> Acetophenone + NAD+ + 2 H2O (R05426, EC 1.14.12.12). Catalysed by naphthalene 1,2-dioxygenase ferredoxin component: RA224_13530, RA224_27675.
- 3-(3-Hydroxyphenyl)propanoic acid <=> 3-(2,3-Dihydroxyphenyl)propanoate. 3-(3-Hydroxyphenyl)propanoic acid + Oxygen + NADH + H+ <=> 3-(2,3-Dihydroxyphenyl)propanoate + H2O + NAD+ (R06786, EC 1.14.13.127). Catalysed by 3-(3-hydroxy-phenyl)propionate hydroxylase: RA224_04750, RA224_17675, RA224_19665, RA224_28020, RA224_28220.
- Phenylpropanoate <=> cis-3-(Carboxy-ethyl)-3,5-cyclo-hexadiene-1,2-diol. Phenylpropanoate + Oxygen + NADH + H+ <=> cis-3-(Carboxy-ethyl)-3,5-cyclo-hexadiene-1,2-diol + NAD+ (R06782, EC 1.14.12.19). Catalysed by 3-phenylpropionate/trans-cinnamate dioxygenase ferredoxin reductase component: RA224_13535, RA224_20465, RA224_26245; 3-phenylpropionate/trans-cinnamate dioxygenase ferredoxin component: RA224_20460.
- 4-Chlorophenoxyacetate <=> 4-Chlorophenol. 4-Chlorophenoxyacetate + 2-Oxoglutarate + Oxygen <=> 4-Chlorophenol + Glyoxylate + Succinate + CO2 (R05493, EC 1.14.11.-). Catalysed by 2,4-dichlorophenoxyacetate dioxygenase: RA224_10400.
- 4-Chlorocatechol <=> 3-Chloro-cis,cis-muconate. 4-Chlorocatechol + Oxygen <=> 3-Chloro-cis,cis-muconate (R04258, EC 1.13.11.1). Catalysed by catechol 1,2-dioxygenase: RA224_23830.
- cis-2-Chloro-4-carboxymethylenebut-2-en-1,4-olide <=> 2-Chloromaleylacetate. cis-2-Chloro-4-carboxymethylenebut-2-en-1,4-olide + H2O <=> 2-Chloromaleylacetate (R05511, EC 3.1.1.45). Catalysed by carboxymethylenebutenolidase: RA224_02645, RA224_06770, RA224_23785.
- trans-4-Carboxymethylenebut-2-en-4-olide <=> 2-Maleylacetate. trans-4-Carboxymethylenebut-2-en-4-olide + H2O <=> 2-Maleylacetate (R06838, EC 3.1.1.45). Catalysed by carboxymethylenebutenolidase: RA224_02645, RA224_06770, RA224_23785.
- 1-Carboxybiuret <=> Urea-1,3-dicarboxylate. 1-Carboxybiuret + H2O <=> Urea-1,3-dicarboxylate + Ammonia (R12333, EC 3.5.1.131). Catalysed by 1-carboxybiuret hydrolase: RA224_10190.
- Urea-1-carboxylate <=> CO2. Urea-1-carboxylate + H2O <=> 2 CO2 + 2 Ammonia (R00005, EC 3.5.1.54). Catalysed by allophanate hydrolase: atzF (RA224_06495).
- D-Mannonate <=> 2-Dehydro-3-deoxy-D-gluconate. D-Mannonate <=> 2-Dehydro-3-deoxy-D-gluconate + H2O (R05606, EC 4.2.1.8). Catalysed by mannonate dehydratase: RA224_04990.
- N-Cyclohexylformamide <=> Cyclohexyl isocyanide. N-Cyclohexylformamide <=> Cyclohexyl isocyanide + H2O (R05771, EC 4.2.1.103). Catalysed by cyclohexyl-isocyanide hydratase: RA224_20215.
- 2,5-Dichloro-carboxymethylenebut-2-en-4-olide <=> 2,5-Dichloro-4-oxohex-2-enedioate. 2,5-Dichloro-carboxymethylenebut-2-en-4-olide + H2O <=> 2,5-Dichloro-4-oxohex-2-enedioate (R06835, EC 3.1.1.45). Catalysed by carboxymethylenebutenolidase: RA224_02645, RA224_06770, RA224_23785.
- 2,5-Dichloro-4-oxohex-2-enedioate <=> 2-Chloro-3-oxoadipate. 2,5-Dichloro-4-oxohex-2-enedioate + 2 NADH + 2 H+ <=> 2-Chloro-3-oxoadipate + Hydrochloric acid + 2 NAD+ (R06848, EC 1.3.1.32). Catalysed by maleylacetate reductase: RA224_12600.
- 4'-Hydroxyacetophenone <=> 4-Hydroxyphenyl acetate. 4'-Hydroxyacetophenone + NADPH + H+ + Oxygen <=> 4-Hydroxyphenyl acetate + NADP+ + H2O (R06892, EC 1.14.13.84). Catalysed by 4-hydroxyacetophenone monooxygenase: RA224_03845.
- 4-Hydroxyphenacyl alcohol <=> 4-Hydroxybenzoate. 4-Hydroxyphenacyl alcohol + Oxygen <=> 4-Hydroxybenzoate + Formate (R01305, EC 1.13.11.41). Catalysed by 2,4'-dihydroxyacetophenone dioxygenase: RA224_26375.
- 1-Methylnaphthalene <=> cis-1,2-Dihydroxy-1,2-dihydro-8-methylnaphthalene. 1-Methylnaphthalene + Oxygen + NADH + H+ <=> cis-1,2-Dihydroxy-1,2-dihydro-8-methylnaphthalene + NAD+ (R06909, EC 1.14.12.12). Catalysed by naphthalene 1,2-dioxygenase ferredoxin component: RA224_13530, RA224_27675.
- 1-Hydroxymethylnaphthalene <=> 1-Naphthaldehyde. 1-Hydroxymethylnaphthalene + NAD+ <=> 1-Naphthaldehyde + NADH + H+ (R06917, EC 1.1.1.1). Catalysed by alcohol dehydrogenase: RA224_07870; S-(hydroxymethyl)glutathione dehydrogenase / alcohol dehydrogenase: RA224_01345; alcohol dehydrogenase, propanol-preferring: adhP, RA224_08540, RA224_11650, RA224_16650.
- (2-Naphthyl)methanol <=> 2-Naphthaldehyde. (2-Naphthyl)methanol + NAD+ <=> 2-Naphthaldehyde + NADH + H+ (R06927, EC 1.1.1.1). Catalysed by alcohol dehydrogenase: RA224_07870; S-(hydroxymethyl)glutathione dehydrogenase / alcohol dehydrogenase: RA224_01345; alcohol dehydrogenase, propanol-preferring: adhP, RA224_08540, RA224_11650, RA224_16650.
- (2-Naphthyl)methanol <=> cis-1,2-Dihydroxy-1,2-dihydro-7-hydroxymethylnaphthalene. (2-Naphthyl)methanol + Oxygen + NADH + H+ <=> cis-1,2-Dihydroxy-1,2-dihydro-7-hydroxymethylnaphthalene + NAD+ (R06930, EC 1.14.12.12). Catalysed by naphthalene 1,2-dioxygenase ferredoxin component: RA224_13530, RA224_27675.
- 2-Methylnaphthalene <=> cis-1,2-Dihydroxy-1,2-dihydro-7-methylnaphthalene. 2-Methylnaphthalene + Oxygen + NADH + H+ <=> cis-1,2-Dihydroxy-1,2-dihydro-7-methylnaphthalene + NAD+ (R06937, EC 1.14.12.12). Catalysed by naphthalene 1,2-dioxygenase ferredoxin component: RA224_13530, RA224_27675.
- 2-Phenylacetamide <=> Phenylacetic acid. 2-Phenylacetamide + H2O <=> Phenylacetic acid + Ammonia (R02540, EC 3.5.1.4). Catalysed by amidase: RA224_00720, RA224_01790, RA224_05480, RA224_08205, RA224_14885, RA224_15650, RA224_20340, RA224_22810.
- Phenylacetonitrile <=> Phenylacetic acid. Phenylacetonitrile + 2 H2O <=> Phenylacetic acid + Ammonia (R07855, EC 3.5.5.1). Catalysed by nitrilase: RA224_26600, RA224_26695.
- (S)-Mandelate <=> alpha-Oxo-benzeneacetic acid. (S)-Mandelate + FMN <=> alpha-Oxo-benzeneacetic acid + Reduced FMN (R07664, EC 1.1.99.31). Catalysed by (S)-mandelate dehydrogenase: RA224_14795.
- Anthracene <=> Anthracene-cis-1,2-dihydrodiol. Anthracene + Oxygen + NADH + H+ <=> Anthracene-cis-1,2-dihydrodiol + NAD+ (R07704, EC 1.14.12.12). Catalysed by naphthalene 1,2-dioxygenase ferredoxin component: RA224_13530, RA224_27675.
- Nitrobenzene <=> Catechol. Nitrobenzene + Oxygen + NADH + H+ <=> Catechol + Nitrite + NAD+ (R07706, EC 1.14.12.23). Catalysed by naphthalene 1,2-dioxygenase ferredoxin component: RA224_13530, RA224_27675.
- Benzonitrile <=> Benzoate. Benzonitrile + 2 H2O <=> Benzoate + Ammonia (R05591, EC 3.5.5.1). Catalysed by nitrilase: RA224_26600, RA224_26695.
- Benzamide <=> Benzoate. Benzamide + H2O <=> Benzoate + Ammonia (R05590, EC 3.5.1.4). Catalysed by amidase: RA224_00720, RA224_01790, RA224_05480, RA224_08205, RA224_14885, RA224_15650, RA224_20340, RA224_22810.
- Links (R)-(+)-Citronellal and Citronellate. (R)-(+)-Citronellal + NAD+ + H2O <=> Citronellate + NADH + H+ (R08087, EC 1.2.1.-). Catalysed by citronellol/citronellal dehydrogenase: RA224_20770.
- Links (S)-(-)-Citronellal and Citronellate. (S)-(-)-Citronellal + NAD+ + H2O <=> Citronellate + NADH + H+ (R08096, EC 1.2.1.-). Catalysed by citronellol/citronellal dehydrogenase: RA224_20770.
- 3-Fluorocatechol <=> 2-Fluoro-cis,cis-muconate. 3-Fluorocatechol + Oxygen <=> 2-Fluoro-cis,cis-muconate (R08114, EC 1.13.11.1). Catalysed by catechol 1,2-dioxygenase: RA224_23830.
- 5-Fluoromuconolactone <=> 2-Maleylacetate. 5-Fluoromuconolactone + H2O <=> 2-Maleylacetate + Hydrofluoric acid (R08120, EC 3.1.1.45). Catalysed by carboxymethylenebutenolidase: RA224_02645, RA224_06770, RA224_23785.
- 4-Fluorocatechol <=> 3-Fluoro-cis,cis-muconate. 4-Fluorocatechol + Oxygen <=> 3-Fluoro-cis,cis-muconate (R08115, EC 1.13.11.1). Catalysed by catechol 1,2-dioxygenase: RA224_23830.
- 3-Fluoro-cis,cis-muconate <=> 4-Fluoromuconolactone (R08116, EC 5.5.1.1). Catalysed by muconate cycloisomerase: RA224_23835.
- 4-Fluoromuconolactone <=> 2-Maleylacetate. 4-Fluoromuconolactone + H2O <=> 2-Maleylacetate + Hydrofluoric acid (R08121, EC 3.1.1.45). Catalysed by carboxymethylenebutenolidase: RA224_02645, RA224_06770, RA224_23785.
- 3-Fluorocyclohexadiene-cis,cis-1,2-diol-1-carboxylate <=> 3-Fluorocatechol. 3-Fluorocyclohexadiene-cis,cis-1,2-diol-1-carboxylate + NAD+ <=> 3-Fluorocatechol + NADH + CO2 + H+ (R08111, EC 1.3.1.25). Catalysed by dihydroxycyclohexadiene carboxylate dehydrogenase: RA224_23820.
- 5-Fluorocyclohexadiene-cis,cis-1,2-diol-1-carboxylate <=> 4-Fluorocatechol. 5-Fluorocyclohexadiene-cis,cis-1,2-diol-1-carboxylate + NAD+ <=> 4-Fluorocatechol + NADH + CO2 + H+ (R08112, EC 1.3.1.25). Catalysed by dihydroxycyclohexadiene carboxylate dehydrogenase: RA224_23820.
- 4-Fluorocyclohexadiene-cis,cis-1,2-diol-1-carboxylate <=> 4-Fluorocatechol. 4-Fluorocyclohexadiene-cis,cis-1,2-diol-1-carboxylate + NAD+ <=> 4-Fluorocatechol + NADH + CO2 + H+ (R08113, EC 1.3.1.25). Catalysed by dihydroxycyclohexadiene carboxylate dehydrogenase: RA224_23820.
- 2-Dehydro-3-deoxy-L-fuconate <=> 2,4-Diketo-3-deoxy-L-fuconate. 2-Dehydro-3-deoxy-L-fuconate + NAD+ <=> 2,4-Diketo-3-deoxy-L-fuconate + NADH + H+ (R10690, EC 1.1.1.434). Catalysed by 2-dehydro-3-deoxy-L-fuconate 4-dehydrogenase: RA224_04975.
- Tetrachlorocatechol <=> Tetrachloro-cis,cis-muconate. Tetrachlorocatechol + Oxygen <=> Tetrachloro-cis,cis-muconate (R09134, EC 1.13.11.1). Catalysed by catechol 1,2-dioxygenase: RA224_23830.
- 2,3,5-Trichlorodienelactone <=> 2,3,5-Trichloromaleylacetate. 2,3,5-Trichlorodienelactone + H2O <=> 2,3,5-Trichloromaleylacetate (R09136, EC 3.1.1.45). Catalysed by carboxymethylenebutenolidase: RA224_02645, RA224_06770, RA224_23785.
- 2,3,5-Trichloromaleylacetate <=> 2,4-Dichloro-3-oxoadipate. 2,3,5-Trichloromaleylacetate + 2 NADH + 2 H+ <=> 2,4-Dichloro-3-oxoadipate + 2 NAD+ + Hydrochloric acid (R09137, EC 1.3.1.32). Catalysed by maleylacetate reductase: RA224_12600.
- 2,3,5-Trichloromaleylacetate <=> 2,4-Dichloro-3-oxoadipate. 2,3,5-Trichloromaleylacetate + 2 NADPH + 2 H+ <=> 2,4-Dichloro-3-oxoadipate + 2 NADP+ + Hydrochloric acid (R09138, EC 1.3.1.32). Catalysed by maleylacetate reductase: RA224_12600.
- Benzo[a]pyrene <=> Benzo[a]pyrene-cis-9,10-dihydrodiol. Benzo[a]pyrene + Oxygen + NADH + H+ <=> Benzo[a]pyrene-cis-9,10-dihydrodiol + NAD+ (R09159, EC 1.14.12.12). Catalysed by naphthalene 1,2-dioxygenase ferredoxin component: RA224_13530, RA224_27675.
- 3-Chloro-2-methyldienelactone <=> 3-Chloro-2-methylmaleylacetate. 3-Chloro-2-methyldienelactone + H2O <=> 3-Chloro-2-methylmaleylacetate (R09220, EC 3.1.1.45). Catalysed by carboxymethylenebutenolidase: RA224_02645, RA224_06770, RA224_23785.
- 2-Chloro-5-methyl-cis-dienelactone <=> 2-Chloro-5-methylmaleylacetate. 2-Chloro-5-methyl-cis-dienelactone + H2O <=> 2-Chloro-5-methylmaleylacetate (R09222, EC 3.1.1.45). Catalysed by carboxymethylenebutenolidase: RA224_02645, RA224_06770, RA224_23785.
- 2-Chloro-5-methylmaleylacetate <=> 5-Methylmaleylacetate. 2-Chloro-5-methylmaleylacetate + NADH + H+ <=> 5-Methylmaleylacetate + NAD+ + Hydrochloric acid (R09223, EC 1.3.1.32). Catalysed by maleylacetate reductase: RA224_12600.
- 5-Methylmaleylacetate <=> 2-Methyl-3-oxoadipate. 5-Methylmaleylacetate + NADH + H+ <=> 2-Methyl-3-oxoadipate + NAD+ (R09224, EC 1.3.1.32). Catalysed by maleylacetate reductase: RA224_12600.
- 2,4-Dinitrotoluene <=> 4-Methyl-5-nitrocatechol. 2,4-Dinitrotoluene + NADH + Oxygen + H+ <=> 4-Methyl-5-nitrocatechol + NAD+ + Nitrite (R09233, EC 1.14.12.24). Catalysed by naphthalene 1,2-dioxygenase ferredoxin component: RA224_13530, RA224_27675.
- Ethanol <=> Acetaldehyde. Ethanol + Ubiquinone <=> Acetaldehyde + Ubiquinol (R09479, EC 1.1.5.5). Catalysed by alcohol dehydrogenase (quinone), cytochrome c subunit: RA224_04310, RA224_14860.
- Links beta-Citronellol and (R)-(+)-Citronellal. beta-Citronellol + NAD+ <=> (R)-(+)-Citronellal + NADH + H+ (R10125, EC 1.1.1.-). Catalysed by citronellol/citronellal dehydrogenase: RA224_20770.
- Links (-)-Citronellol and (S)-(-)-Citronellal. (-)-Citronellol + NAD+ <=> (S)-(-)-Citronellal + NADH + H+ (R10126, EC 1.1.1.-). Catalysed by citronellol/citronellal dehydrogenase: RA224_20770.
- Methanesulfonic acid <=> Sulfite. Methanesulfonic acid + Reduced FMN + Oxygen <=> FMN + Sulfite + H2O + Formaldehyde (R10206, EC 1.14.14.34, 1.14.14.5). Catalysed by FMN reductase: ssuE (RA224_01500).
- 2,4-Dimethylphenol <=> 4-Hydroxy-3-methylbenzaldehyde. 2,4-Dimethylphenol + 4 Oxidized azurin + H2O <=> 4-Hydroxy-3-methylbenzaldehyde + 4 Reduced azurin + 4 H+ (R11194, EC 1.17.9.1). Catalysed by 4-cresol dehydrogenase (hydroxylating) flavoprotein subunit: RA224_08885.
- 2-Aminoethylphosphonate <=> Phosphonoacetaldehyde. 2-Aminoethylphosphonate + Oxygen + H2O <=> Phosphonoacetaldehyde + Ammonia + Hydrogen peroxide (R13389, EC 1.5.3.27). Catalysed by 2-(methylaminoethyl)phosphonate oxidase: RA224_23710.
- 3,24-Dioxocholest-4-en-26-oyl-CoA <=> 3-Oxochol-4-en-24-oyl-CoA. 3,24-Dioxocholest-4-en-26-oyl-CoA + CoA <=> 3-Oxochol-4-en-24-oyl-CoA + Propanoyl-CoA (R13467, EC 2.3.1.16). Catalysed by acetyl-CoA acyltransferase: RA224_15020, RA224_10575, RA224_13395, RA224_14765.
- 3,22-Dioxochol-4-en-24-oyl-CoA <=> 3-Oxopregnene-20-carboxyl-CoA. 3,22-Dioxochol-4-en-24-oyl-CoA + CoA <=> 3-Oxopregnene-20-carboxyl-CoA + Acetyl-CoA (R13471, EC 2.3.1.16). Catalysed by acetyl-CoA acyltransferase: RA224_15020, RA224_10575, RA224_13395, RA224_14765.
- 3-[(3aS,4S,5R,7aS)-5-Hydroxy-7a-methyl-1-oxooctahydro-1H-inden-4-yl]-3-oxopropanoyl-CoA <=> (3aS,4S,5R,7aS)-5-Hydroxy-7a-methyl-1-oxooctahydro-1H-indene-4-carboxyl-CoA + Acetyl-CoA. 3-[(3aS,4S,5R,7aS)-5-Hydroxy-7a-methyl-1-oxooctahydro-1H-inden-4-yl]-3-oxopropanoyl-CoA + CoA <=> (3aS,4S,5R,7aS)-5-Hydroxy-7a-methyl-1-oxooctahydro-1H-indene-4-carboxyl-CoA + Acetyl-CoA (R13479, EC 2.3.1.16). Catalysed by acetyl-CoA acyltransferase: RA224_15020, RA224_10575, RA224_13395, RA224_14765.
- 9-Carboxy-6-methyl-3,7-dioxononanoyl-CoA <=> 7-Carboxy-4-methyl-5-oxoheptanoyl-CoA. 9-Carboxy-6-methyl-3,7-dioxononanoyl-CoA + CoA <=> 7-Carboxy-4-methyl-5-oxoheptanoyl-CoA + Acetyl-CoA (R13483, EC 2.3.1.16). Catalysed by acetyl-CoA acyltransferase: RA224_15020, RA224_10575, RA224_13395, RA224_14765.
- Guanidine <=> Carboxyguanidine. ATP + Guanidine + HCO3- <=> ADP + Orthophosphate + Carboxyguanidine (R13626, EC 6.3.4.26). Catalysed by urea/guanidine carboxylase: uca (RA224_06500).

Other genes on the map
- RA224_03625: CaiB/BaiF CoA-transferase family protein [K01796; EC 5.1.99.4]
- RA224_08360: CaiB/BaiF CoA-transferase family protein [K01796; EC 5.1.99.4]
- RA224_24355: CaiB/BaiF CoA-transferase family protein [K01796; EC 5.1.99.4]
- fdx (RA224_02125): ISC system 2Fe-2S type ferredoxin [K04755]
- fdx (RA224_13325): ISC system 2Fe-2S type ferredoxin [K04755]
- RA224_11015: enoyl-CoA hydratase [K28232; EC 4.2.1.-]

Modules complete in this genome
- Ectoine biosynthesis, aspartate => ectoine (M00033)
- Pentose phosphate pathway, non-oxidative phase, fructose-6P => ribose-5P (M00007)
- Homoprotocatechuate degradation, homoprotocatechuate => 2-oxohept-3-enedioate (M00533)
- Dissimilatory nitrate reduction, nitrate => ammonia (M00530)
- Catechol ortho-cleavage, catechol => 3-oxoadipate (M00568)
- Phosphate acetyltransferase-acetate kinase pathway, acetyl-CoA => acetate (M00579)
- CAM (Crassulacean acid metabolism), dark (M00168)
- Methylcitrate cycle (M00982)
